One subsystem of AGORA2 Enterococcus faecium HF50106, a genome-scale metabolic model of Enterococcus faecium HF50106, version 2.01: 7 reactions and 9 genes.

1. b-galactosidase, EC 3.2.1.23
   H2O + Lactose => D-Galactose + D-glucose  (cytosol)
   Genes: SS1_RS06045 or SS1_RS06050

2. Galactokinase, EC 2.7.1.6
   ATP + D-Galactose => ADP + D-galactopyranose 1-phosphate + H+  (cytosol)
   Genes: SS1_RS12230

3. Galactose-1-Phosphate Uridylyltransferase, EC 2.7.7.10, 2.7.7.64
   D-galactopyranose 1-phosphate + H+ + UTP <=> Diphosphate + UDP-D-galactose(2-)  (cytosol)
   Genes: SS1_RS05570

4. UDPglucose 4-Epimerase, EC 5.1.3.2
   UDPglucose <=> UDP-D-galactose(2-)  (cytosol)
   Genes: SS1_RS05565 or SS1_RS09600

5. UDPglucose-Hexose-1-Phosphate Uridylyltransferase, EC 2.7.7.12
   D-galactopyranose 1-phosphate + UDPglucose <=> D-Glucose 1-phosphate + UDP-D-galactose(2-)  (cytosol)

6. UTP-Glucose-1-Phosphate Uridylyltransferase, EC 2.7.7.9
   D-Glucose 1-phosphate + H+ + UTP <=> Diphosphate + UDPglucose  (cytosol)
   Genes: SS1_RS13630 or SS1_RS10680

7. Tagatose-bisphosphate aldolase, EC 4.1.2.40
   D-Tagatose 1,6-biphosphate <=> Dihydroxyacetone phosphate + Glyceraldehyde 3-phosphate  (cytosol)
   Genes: SS1_RS10415

Subsystem: Galactose metabolism